Organism: Bos taurus
Category: Metabolite Pathway / Metabolic
Propagated by homology from SMP0024131

Reactions among these elements
1. Dihydroxyacetone phosphate + NADH => Glycerol 3-phosphate + NAD; enzyme: Glycerol-3-phosphate dehydrogenase [NAD(+)], cytoplasmic (GPD1)
2. Linoleoyl-CoA + Glycerol 3-phosphate => Coenzyme A + LysoPA(18:2(9Z,12Z)/0:0); enzyme: Glycerol-3-phosphate acyltransferase (GNPAT), glycerol-3-phosphate acyltransferase
3. LysoPA(18:2(9Z,12Z)/0:0) + Tetradecanoyl-CoA  => Coenzyme A + PA(18:2(9Z,12Z)/14:0); enzyme: 1-Acyl-sn-glycerol-3-phosphate acyltransferase
4. PA(18:2(9Z,12Z)/14:0) + Water => DG(18:2(9Z,12Z)/14:0/0:0) + Phosphate; enzyme: Phosphatidate phosphatase
5. DG(18:2(9Z,12Z)/14:0/0:0) + Osbondoyl-CoA => TG(18:2(9Z,12Z)/14:0/22:5(4Z,7Z,10Z,13Z,16Z)) + Coenzyme A; enzyme: Diacylglycerol O-acyltransferase

Proteins
Glycerol-3-phosphate dehydrogenase [NAD(+)], cytoplasmic (GPD1, Q5EA88)

Metabolites
Coenzyme A; DG(18:2(9Z,12Z)/14:0/0:0); Dihydroxyacetone phosphate; Glycerol 3-phosphate; Hydrogen Ion; Linoleoyl-CoA; LysoPA(18:2(9Z,12Z)/0:0); NAD; NADH; Osbondoyl-CoA; PA(18:2(9Z,12Z)/14:0); Phosphate; Tetradecanoyl-CoA ; TG(18:2(9Z,12Z)/14:0/22:5(4Z,7Z,10Z,13Z,16Z)); Water

Summary
A triglyceride (TG, triacylglycerol, TAG, or triacylglyceride) is an ester derived from glycerol and three fatty acids. Triglycerides are the main constituents of body fat in humans and other animals, as well as vegetable fat. They are also present in the blood to enable the bidirectional transference of adipose fat and blood glucose from the liver, and are a major component of human skin oils. (Wikipedia) De novo biosynthesis of triglycerides is also known as the phosphatidic acid pathway, and it is mainly associated with the liver and adipose tissue. All membrane-localized enzymes are coloured dark green in the image. First, dihydroxyacetone phosphate (or glycerone phosphate) from glycolysis is used by the cytosolic enzyme glycerol-3-phosphate dehydrogenase [NAD(+)] to synthesize sn-glycerol 3-phosphate. Second, the mitochondrial outer membrane enzyme glycerol-3-phosphate acyltransferase esterifies an acyl-group to the sn-1 position of sn-glycerol 3-phosphate to form 1-acyl-sn-glycerol 3-phosphate (lysophosphatidic acid or LPA). The next three steps are localized to the endoplasmic reticulum membrane. The enzyme 1-acyl-sn-glycerol-3-phosphate acyltransferase converts LPA into phosphatidic acid (1,2-diacyl-sn-glycerol 3-phosphate) by esterifying an acyl-group to the sn-2 position of the glycerol backbone. Next, magnesium-dependent phosphatidate phosphatase catalyzes the conversion of phosphatidic acid into diacylglycerol. Last, the enzyme diacylglycerol O-acyltransferase synthesizes triacylglycerol from diacylglycerol and a fatty acyl-CoA.

References
PMID 16305752, PMID 16276094, PMID 11860120, PMID 19393038, PMID 11827942, PMID 12077321

Pathway: De Novo Triacylglycerol Biosynthesis TG(18:2(9Z,12Z)/14:0/22:5(4Z,7Z,10Z,13Z,16Z)) (SMP0156632)